Fatty acid elongation in Pseudomonas aeruginosa
Subsystem of Pseudomonas_aeruginosa_BLD15_1_SEED_model (liaochen1988/Source_code_for_Pseudomonas_Metabolomics_Paper), a genome-scale metabolic model of Pseudomonas aeruginosa. It holds 19 reactions and 18 genes.
The model file names no subsystems; reactions are grouped by the subsystem or pathway that their identifiers have in BiGG, VMH, KEGG or MetaCyc, so a group may be only a fragment of its pathway.

- NAD + (S)-3-Hydroxyhexadecanoyl-CoA ⇌ NADH + H+ + 3-Oxopalmitoyl-CoA in the cytosol_0. (S)-3-Hydroxyhexadecanoyl-CoA:NAD+ oxidoreductase (EC 1.1.1.211, 1.1.1.35), encoded by ((fig|287.6641.peg.4115 or fig|287.6641.peg.2145 or fig|287.6641.peg.4002 or fig|287.6641.peg.2985 or fig|287.6641.peg.6196) and unknown gene) or (fig|287.6641.peg.2145 or fig|287.6641.peg.4002 or fig|287.6641.peg.4115 or fig|287.6641.peg.6196 or fig|287.6641.peg.2985).
- Acetyl-CoA + Myristoyl-CoA ⇌ CoA + 3-Oxopalmitoyl-CoA in the cytosol_0. myristoyl-CoA:acetylCoA C-myristoyltransferase (EC 2.3.1.155, 2.3.1.16), encoded by fig|287.6641.peg.2986 or fig|287.6641.peg.5701 or fig|287.6641.peg.1120 or fig|287.6641.peg.2146 or fig|287.6641.peg.4003 or fig|287.6641.peg.1645.
- Acetyl-CoA + Hexanoyl-CoA ⇌ CoA + 3-Oxooctanoyl-CoA in the cytosol_0. Hexanoyl-CoA:acetyl-CoA C-acyltransferase (EC 2.3.1.16), encoded by fig|287.6641.peg.2146 or fig|287.6641.peg.4003 or fig|287.6641.peg.1645 or fig|287.6641.peg.2986 or fig|287.6641.peg.5701 or fig|287.6641.peg.1120.
- NAD + (S)-Hydroxyoctanoyl-CoA ⇌ NADH + H+ + 3-Oxooctanoyl-CoA in the cytosol_0. (S)-Hydroxyoctanoyl-CoA:NAD+ oxidoreductase (EC 1.1.1.211, 1.1.1.35), encoded by (unknown gene and (fig|287.6641.peg.4115 or fig|287.6641.peg.4002 or fig|287.6641.peg.2145 or fig|287.6641.peg.2985 or fig|287.6641.peg.6196)) or (fig|287.6641.peg.2985 or fig|287.6641.peg.6196 or fig|287.6641.peg.4115 or fig|287.6641.peg.2145 or fig|287.6641.peg.4002).
- (S)-Hydroxydecanoyl-CoA ⇌ H2O + (2E)-Decenoyl-CoA in the cytosol_0. (S)-Hydroxydecanoyl-CoA hydro-lyase (EC 4.2.1.17, 4.2.1.74), encoded by fig|287.6641.peg.6196 or fig|287.6641.peg.2145 or fig|287.6641.peg.1673 or fig|287.6641.peg.2544 or fig|287.6641.peg.4755 or fig|287.6641.peg.2328 or fig|287.6641.peg.5210 or fig|287.6641.peg.4002.
- (S)-3-Hydroxydodecanoyl-CoA ⇌ H2O + (2E)-Dodecenoyl-CoA in the cytosol_0. (S)-3-Hydroxydodecanoyl-CoA hydro-lyase (EC 4.2.1.17, 4.2.1.74), encoded by fig|287.6641.peg.6196 or fig|287.6641.peg.2145 or fig|287.6641.peg.2544 or fig|287.6641.peg.1673 or fig|287.6641.peg.4755 or fig|287.6641.peg.4002 or fig|287.6641.peg.5210 or fig|287.6641.peg.2328.
- NAD + (S)-3-Hydroxytetradecanoyl-CoA ⇌ NADH + H+ + 3-Oxotetradecanoyl-CoA in the cytosol_0. (S)-3-Hydroxytetradecanoyl-CoA:NAD+ oxidoreductase (EC 1.1.1.211, 1.1.1.35), encoded by ((fig|287.6641.peg.4002 or fig|287.6641.peg.2145 or fig|287.6641.peg.4115 or fig|287.6641.peg.6196 or fig|287.6641.peg.2985) and unknown gene) or (fig|287.6641.peg.6196 or fig|287.6641.peg.2985 or fig|287.6641.peg.4002 or fig|287.6641.peg.2145 or fig|287.6641.peg.4115).
- Acetyl-CoA + Lauroyl-CoA ⇌ CoA + 3-Oxotetradecanoyl-CoA in the cytosol_0. Lauroyl-CoA:acetyl-CoA C-acyltransferase (EC 2.3.1.16), encoded by fig|287.6641.peg.1645 or fig|287.6641.peg.4003 or fig|287.6641.peg.2146 or fig|287.6641.peg.1120 or fig|287.6641.peg.5701 or fig|287.6641.peg.2986.
- (S)-3-Hydroxyhexadecanoyl-CoA ⇌ H2O + (2E)-Hexadecenoyl-CoA in the cytosol_0. (S)-3-Hydroxyhexadecanoyl-CoA hydro-lyase (EC 4.2.1.17, 4.2.1.74), encoded by fig|287.6641.peg.5210 or fig|287.6641.peg.4002 or fig|287.6641.peg.2328 or fig|287.6641.peg.4755 or fig|287.6641.peg.2544 or fig|287.6641.peg.1673 or fig|287.6641.peg.2145 or fig|287.6641.peg.6196.
- NAD + (S)-Hydroxydecanoyl-CoA ⇌ NADH + H+ + 3-Oxodecanoyl-CoA in the cytosol_0. (S)-Hydroxydecanoyl-CoA:NAD+ oxidoreductase (EC 1.1.1.211, 1.1.1.35), encoded by ((fig|287.6641.peg.2985 or fig|287.6641.peg.6196 or fig|287.6641.peg.4115 or fig|287.6641.peg.4002 or fig|287.6641.peg.2145) and unknown gene) or (fig|287.6641.peg.2985 or fig|287.6641.peg.6196 or fig|287.6641.peg.4115 or fig|287.6641.peg.4002 or fig|287.6641.peg.2145).
- Acetyl-CoA + Octanoyl-CoA ⇌ CoA + 3-Oxodecanoyl-CoA in the cytosol_0. Octanoyl-CoA:acetyl-CoA C-acyltransferase (EC 2.3.1.16), encoded by fig|287.6641.peg.5701 or fig|287.6641.peg.1120 or fig|287.6641.peg.2986 or fig|287.6641.peg.1645 or fig|287.6641.peg.2146 or fig|287.6641.peg.4003.
- (S)-Hydroxyoctanoyl-CoA ⇌ H2O + (2E)-Octenoyl-CoA in the cytosol_0. (S)-Hydroxyoctanoyl-CoA hydro-lyase (EC 4.2.1.17, 4.2.1.74), encoded by fig|287.6641.peg.6196 or fig|287.6641.peg.2544 or fig|287.6641.peg.1673 or fig|287.6641.peg.2145 or fig|287.6641.peg.4755 or fig|287.6641.peg.5210 or fig|287.6641.peg.4002 or fig|287.6641.peg.2328.
- Acetyl-CoA + Decanoyl-CoA ⇌ CoA + 3-Oxododecanoyl-CoA in the cytosol_0. Decanoyl-CoA:acetyl-CoA C-acyltransferase (EC 2.3.1.16), encoded by fig|287.6641.peg.2986 or fig|287.6641.peg.5701 or fig|287.6641.peg.1120 or fig|287.6641.peg.2146 or fig|287.6641.peg.4003 or fig|287.6641.peg.1645.
- NAD + (S)-3-Hydroxydodecanoyl-CoA ⇌ NADH + H+ + 3-Oxododecanoyl-CoA in the cytosol_0. (S)-3-Hydroxydodecanoyl-CoA:NAD+ oxidoreductase (EC 1.1.1.211, 1.1.1.35), encoded by (unknown gene and (fig|287.6641.peg.6196 or fig|287.6641.peg.2985 or fig|287.6641.peg.4002 or fig|287.6641.peg.2145 or fig|287.6641.peg.4115)) or (fig|287.6641.peg.2985 or fig|287.6641.peg.6196 or fig|287.6641.peg.4115 or fig|287.6641.peg.4002 or fig|287.6641.peg.2145).
- NAD + (S)-3-Hydroxyacyl-CoA ⇌ NADH + H+ + 3-Oxoacyl-CoA in the cytosol_0. (3S)-3-Hydroxyacyl-CoA:NAD+ oxidoreductase (EC 1.1.1.-, 1.1.1.211, 1.1.1.35), encoded by fig|287.6641.peg.4002 or fig|287.6641.peg.2145 or fig|287.6641.peg.4115 or fig|287.6641.peg.6196 or fig|287.6641.peg.2985.
- NAD + (S)-Hydroxyhexanoyl-CoA ⇌ NADH + H+ + 3-Oxohexanoyl-CoA in the cytosol_0. (S)-Hydroxyhexanoyl-CoA:NAD+ oxidoreductase (EC 1.1.1.211, 1.1.1.35), encoded by ((fig|287.6641.peg.4115 or fig|287.6641.peg.4002 or fig|287.6641.peg.2145 or fig|287.6641.peg.2985 or fig|287.6641.peg.6196) and unknown gene) or (fig|287.6641.peg.4002 or fig|287.6641.peg.2145 or fig|287.6641.peg.4115 or fig|287.6641.peg.6196 or fig|287.6641.peg.2985).
- Acetyl-CoA + Butyryl-CoA ⇌ CoA + 3-Oxohexanoyl-CoA in the cytosol_0. butanoyl CoA acetyl CoA C butanoyltransferase (EC 2.3.1.16, 2.3.1.9), encoded by (fig|287.6641.peg.1645 or fig|287.6641.peg.2146 or fig|287.6641.peg.4003 or fig|287.6641.peg.1120 or fig|287.6641.peg.5701 or fig|287.6641.peg.2986) or (fig|287.6641.peg.2986 or fig|287.6641.peg.3623 or fig|287.6641.peg.1120 or fig|287.6641.peg.1504 or fig|287.6641.peg.4003 or fig|287.6641.peg.1645).
- (S)-3-Hydroxytetradecanoyl-CoA ⇌ H2O + (2E)-Tetradecenoyl-CoA in the cytosol_0. (S)-3-Hydroxytetradecanoyl-CoA hydro-lyase (EC 4.2.1.17, 4.2.1.74), encoded by fig|287.6641.peg.6196 or fig|287.6641.peg.2145 or fig|287.6641.peg.2544 or fig|287.6641.peg.1673 or fig|287.6641.peg.4755 or fig|287.6641.peg.4002 or fig|287.6641.peg.5210 or fig|287.6641.peg.2328.
- (S)-Hydroxyhexanoyl-CoA → H2O + (2E)-Hexenoyl-CoA in the cytosol_0. (S)-Hydroxyhexanoyl-CoA hydro-lyase (EC 4.2.1.-, 4.2.1.17, 4.2.1.74), encoded by unknown gene.

Genes: fig|287.6641.peg.4115, fig|287.6641.peg.2145, fig|287.6641.peg.4002, fig|287.6641.peg.2985, fig|287.6641.peg.6196, fig|287.6641.peg.2146, fig|287.6641.peg.4003, fig|287.6641.peg.1645, fig|287.6641.peg.2986, fig|287.6641.peg.5701, fig|287.6641.peg.1120, fig|287.6641.peg.1673, fig|287.6641.peg.2544, fig|287.6641.peg.4755, fig|287.6641.peg.2328, fig|287.6641.peg.5210, fig|287.6641.peg.3623, fig|287.6641.peg.1504